One subsystem of 1217694.0 (lanl/friendlyNets), a genome-scale metabolic model of Acinetobacter sp. CIP 64.2: 12 reactions and 11 genes.
The model file names no subsystems; reactions are grouped by the subsystem or pathway that their identifiers have in BiGG, VMH, KEGG or MetaCyc, so a group may be only a fragment of its pathway.

1. N-Succinyl-L-2,6-diaminoheptanedioate:2-oxoglutarate amino-transferase, EC 2.6.1.17
   N-Succinyl-L-2,6-diaminopimelate + 2-Oxoglutarate <-> N-Succinyl-L-2-amino-6-oxopimelate + L-Glutamate  (cytosol)
   Genes: ENX16097.1

2. N-Succinyl-LL-2,6-diaminoheptanedioate amidohydrolase, EC 3.5.1.18
   H2O + N-Succinyl-L-2,6-diaminopimelate <-> Succinate + LL-2,6-Diaminopimelate  (cytosol)
   Genes: ENX12001.1

3. LL-2,6-Diaminoheptanedioate 2-epimerase, EC 5.1.1.7
   LL-2,6-Diaminopimelate <-> meso-2,6-Diaminopimelate  (cytosol)
   Genes: ENX13426.1

4. UDP-N-acetylmuramoyl-L-alanyl-D-glutamate:(L)-meso-2,6-diaminoheptanedioate gamma-ligase (ADP-forming), EC 6.3.2.13
   UDP-N-acetylmuramoyl-L-alanyl-D-glutamate + ATP + meso-2,6-Diaminopimelate -> UDP-N-acetylmuramoyl-L-alanyl-D-gamma-glutamyl-meso-2-6-diaminopimelate + ADP + Phosphate + H+  (cytosol)
   Genes: ENX18203.1

5. UDP-N-acetylmuramoyl-L-alanyl-D-glutamyl-meso-2,6-diaminoheptanedioate:D-alanyl-D-alanine ligase(ADP-forming), EC 6.3.2.10, 6.3.2.15
   ATP + Ala-Ala + UDP-N-acetylmuramoyl-L-alanyl-D-gamma-glutamyl-meso-2-6-diaminopimelate -> ADP + Phosphate + H+ + UDP-N-acetylmuramoyl-L-alanyl-D-glutamyl-6-carboxy-L-lysyl-D-alanyl- D-alanine  (cytosol)
   Genes: ENX18204.1

6. meso-2,6-diaminoheptanedioate carboxy-lyase (L-lysine-forming), EC 4.1.1.20
   H+ + meso-2,6-Diaminopimelate -> CO2 + L-Lysine  (cytosol)
   Genes: ENX18505.1 or ENX13427.1

7. L-aspartate-4-semialdehyde hydro-lyase [adding pyruvate and cyclizing; (2S,4S)-4-hydroxy-2,3,4,5-tetrahydrodipicolinate-forming], EC 4.3.3.7
   Pyruvate + L-Aspartate4-semialdehyde <-> (2S,4S)-4-Hydroxy-2,3,4,5-tetrahydrodipicolinate + H2O + H+  (cytosol)
   Genes: ENX17455.1 or ENX18448.1

8. 2,3,4,5-tetrahydrodipicolinate:NADP+ 4-oxidoreductase
   H2O + NADP + tetrahydrodipicolinate <-> NADPH + H+ + (2S,4S)-4-Hydroxy-2,3,4,5-tetrahydrodipicolinate  (cytosol)
   Genes: ENX18423.1

9. 2,3,4,5-tetrahydrodipicolinate:NAD+ 4-oxidoreductase, EC 1.17.1.8
   H2O + NAD + tetrahydrodipicolinate <-> NADH + H+ + (2S,4S)-4-Hydroxy-2,3,4,5-tetrahydrodipicolinate  (cytosol)
   Genes: ENX18423.1

10. rxn03012, EC 3.5.99.-
   L-2-Amino-6-oxopimelate -> H2O + H+ + tetrahydrodipicolinate  (cytosol)

11. Succinyl-CoA:2,3,4,5-tetrahydropyridine-2,6-dicarboxylate N-succinyltransferase, EC 2.3.1.117
   tetrahydrodipicolinate + H2O + Succinyl-CoA -> CoA + N-Succinyl-L-2-amino-6-oxopimelate  (cytosol)
   Genes: ENX13353.1

12. 2,3,4,5-Tetrahydrodipicolinate:NADP+ oxidoreductase, EC 1.3.1.26
   NADP + tetrahydrodipicolinate <-> NADPH + H+ + Dihydrodipicolinate  (cytosol)
   Genes: ENX18423.1

Subsystem: Lysine biosynthesis